# Monobactam biosynthesis - Escherichia coli O25b:K100:H4-ST131 EC958 (UPEC)
KEGG pathway ecos00261
Organism: Escherichia coli O25b:K100:H4-ST131 EC958 (UPEC) (Prokaryotes > Bacteria > Enterobacteria > Escherichia)
Projected from a reference pathway through KEGG orthologs, so not all of it need apply to this organism.
Class: Metabolism > Biosynthesis of other secondary metabolites

Monobactams are beta-lactam antibiotics containing a monocyclic beta-lactam nucleus, which is structurally different from penicillin and cephalosporin core structures with another fused ring. This diagram shows biosynthesis of nocardicin A, a naturally occurring monobactam, via the pentapeptide formed by condensation of L-4-hydroxyphenylglycine (L-pHPG), L-arginine and L-serine. Other naturally occurring monobactams are also shown but the biosynthetic pathway is not yet fully characterized. Sulfazecin and other 3-aminomonobactamic acid derivatives are derived from serine or threonine, and tabtoxinine-beta-lactam is a phytotoxin. Aztreonam, a synthetic monobactam originally isolated as SQ 26,180 from Chromobacterium violaceum, is the first clinically used monobactam.

## Reactions
* L-Aspartate => 4-Phospho-L-aspartate. ATP + L-Aspartate <=> ADP + 4-Phospho-L-aspartate (R00480, EC 2.7.2.4). Catalysed by aspartate kinase: lysC (EC958_4479); bifunctional aspartokinase / homoserine dehydrogenase 1: thrA (EC958_0135); bifunctional aspartokinase / homoserine dehydrogenase 2: metL (EC958_4425).
* Sulfate => Adenylyl sulfate. ATP + Sulfate <=> Diphosphate + Adenylyl sulfate (R00529, EC 2.7.7.4). Catalysed by sulfate adenylyltransferase subunit 1: cysN (EC958_3022); sulfate adenylyltransferase subunit 2: cysD (EC958_3023).
* (2S,4S)-4-Hydroxy-2,3,4,5-tetrahydrodipicolinate => 2,3,4,5-Tetrahydrodipicolinate. 2,3,4,5-Tetrahydrodipicolinate + NAD+ + H2O <=> (2S,4S)-4-Hydroxy-2,3,4,5-tetrahydrodipicolinate + NADH + H+ (R04198, EC 1.17.1.8). Catalysed by 4-hydroxy-tetrahydrodipicolinate reductase: dapB (EC958_0164).
* (2S,4S)-4-Hydroxy-2,3,4,5-tetrahydrodipicolinate => 2,3,4,5-Tetrahydrodipicolinate. 2,3,4,5-Tetrahydrodipicolinate + NADP+ + H2O <=> (2S,4S)-4-Hydroxy-2,3,4,5-tetrahydrodipicolinate + NADPH + H+ (R04199, EC 1.17.1.8). Catalysed by 4-hydroxy-tetrahydrodipicolinate reductase: dapB.

## Other genes on the map
* EC958_3827: aspartate-semialdehyde dehydrogenase [K00133; EC 1.2.1.11]
